34062.31 (emmamglass/Bacterial_Pathogens_GENRE_Database): Fatty Acid Degradation
Organism: Faucicola osloensis
13 reactions and 29 genes.
The model file names no subsystems; reactions are grouped by the subsystem or pathway that their identifiers have in BiGG, VMH, KEGG or MetaCyc, so a group may be only a fragment of its pathway.
Gene identifiers with a prefix, such as scl:sce0475, appear to be sequence matches in KEGG and can belong to other species.

1. primary_alcohol:NAD+ oxidoreductase (rxn05871_c), EC 1.1.1.1, 1.1.1.71
   1-Alcohol + NAD <=> RCHO + NADH + H+  (cytosol)
   Genes: scl:sce0475 or ntn:D5366_07865 or mos:AXE82_00065 or bul:BW21_1944 or mos:AXE82_08300 or ads:FPL17_06590 or reh:H16_B1699 or cuu:BKK79_15640 or pspg:AK823_09560

2. Aldehyde:NAD+ oxidoreductase (rxn15053_c), EC 1.2.1.3, 1.2.1.5
   H2O + NAD + RCHO <=> Fatty acid + NADH + 2 H+  (cytosol)
   Genes: bxe:Bxe_A0172 or sld:T261_0279

3. cis,cis-3,6-Dodecadienoyl-CoA delta3-cis-delta2-trans-isomerase (rxn03254_c), EC 5.3.3.8
   cis,cis-3,6-Dodecadienoyl-CoA <=> trans,cis-Lauro-2,6-dienoyl-CoA  (cytosol)
   Genes: mos:AXE82_04480

4. Butanoyl-CoA:oxygen 2-oxidoreductase (rxn31412_c), EC 1.3.3.6, 1.3.8.1, 1.3.99.-
   FAD + Butyryl-CoA <=> Crotonyl-CoA + FADH2  (cytosol)
   Genes: bme:BMEII0495 or fnu:FN1424 or bmb:BruAb1_1314 or rpt:Rpal_0885 or fre:Franean1_4497 or mos:AXE82_10725

5. Probable Enoyl-Coa Hydratase/Isomerase (rxn34630_c), EC 4.2.1.-, 4.2.1.17, 4.2.1.55
   Crotonyl-CoA + H2O <=> (S)-3-Hydroxybutyryl-CoA  (cytosol)
   Genes: mos:AXE82_04480 or dex:HWD60_13890 or mos:AXE82_04820 or acit:HPK19_11665 or pspg:AK823_06965 or mcht:MCHIJ_42380

6. (S)-3-Hydroxybutanoyl-CoA 3-epimerase (rxn02345_c), EC 5.1.2.3
   (S)-3-Hydroxybutyryl-CoA <=> (R)-3-Hydroxybutanoyl-CoA  (cytosol)
   Genes: mos:AXE82_04480

7. Long-Chain-3-Hydroxyacyl-Coa Dehydrogenase (rxn27455_c), EC 1.1.1.211, 1.1.1.35
   NAD + (S)-3-Hydroxybutyryl-CoA <=> Acetoacetyl-CoA + NADH + H+  (cytosol)
   Genes: mos:AXE82_04480 or cbw:RR42_s3042 or mos:AXE82_09430

8. Acetyl-Coa C-Acyltransferase, Putative / 3-Ketoacyl-Coa Thiolase, Putative (rxn31210_c), EC 2.3.1.9
   2 Acetyl-CoA <=> CoA + Acetoacetyl-CoA  (cytosol)
   Genes: mos:AXE82_02005 or mos:AXE82_04445

9. Glutaryl-CoA:(acceptor) 2,3-oxidoreductase (decarboxylating) (rxn01802_c), EC 1.3.99.7
   Glutaryl-CoA + FAD + H+ <=> CO2 + Crotonyl-CoA + FADH2  (cytosol)
   Genes: aid:CTZ23_06320

10. Lauroyl-CoA:(acceptor) 2,3-oxidoreductase (rxn31441_c), EC 1.3.3.6, 1.3.99.-, 1.3.99.13
   FADH2 + (2E)-Dodecenoyl-CoA => Lauroyl-CoA + FAD  (cytosol)
   Genes: bme:BMEII0495 or rpt:Rpal_0885 or fre:Franean1_4497 or mos:AXE82_10725

11. Octanoyl-CoA:oxygen 2-oxidoreductase (rxn31439_c), EC 1.3.3.6, 1.3.99.-, 1.3.99.13
   FADH2 + (2E)-Octenoyl-CoA => Octanoyl-CoA + FAD  (cytosol)
   Genes: bme:BMEII0495 or rpt:Rpal_0885 or fre:Franean1_4497 or mos:AXE82_10725

12. Decanoyl-CoA:(acceptor) 2,3-oxidoreductase (rxn31451_c), EC 1.3.3.6, 1.3.99.-, 1.3.99.13
   FADH2 + (2E)-Decenoyl-CoA => Decanoyl-CoA + FAD  (cytosol)
   Genes: bme:BMEII0495 or rpt:Rpal_0885 or fre:Franean1_4497 or mos:AXE82_10725

13. Long-chain-fatty-acid:[acyl-carrier-protein] ligase (AMP-forming) (rxn05996_c), EC 6.2.1.20
   Higher fatty acid + ATP + ACP <=> PPi + AMP + H+ + Acyl-[acyl-carrier protein]  (cytosol)
   Genes: nst:Nstercoris_01073